N-glycan metabolism in Homo sapiens
Subsystem of UO_31 (SysBioChalmers/EnzymeConstrained_humanModels), a genome-scale metabolic model of Homo sapiens. It holds 69 reactions and 62 genes.

reaction | equation | compartment | EC | gene rule | PMID
HMR_1532: (2E, 6E)-Farnesyl Diphosphate Synthase | PPi + trans,trans,cis-geranyl-geranyl-pp <=> dimethylallyl-PP + farnesyl-PP | cytosol | 2.5.1.10 | GGPS1 or FDPS | 9741684, 9054372
HMR_7254 | 16 isopentenyl-pPP + trans,trans,cis-geranyl-geranyl-pp => dehydrodolichol-diphosphate + 16 PPi | cytosol | 2.5.1.87 | DHDDS | -
HMR_7274 | dolichyl-phosphate-D-mannose + G00006 => dolichyl-phosphate + G10595 + H+ | endoplasmic reticulum | 2.4.1.258 | ALG3 | -
HMR_7261 | dolichyl-phosphate + H2O => dolichol + Pi | endoplasmic reticulum | 2.4.1.256 | ALG10 | -
DOLICHOL_Uter: Dolichol Diffusion, Human (Uterus) | dolichol [endoplasmic reticulum] <=> dolichol [cytosol] | several | 3.6.1.43 | - | -
HMR_7263 | CTP + dolichol => CDP + dolichyl-phosphate + H+ | cytosol | 2.7.1.108 | DOLK | -
HMR_7264 | dolichyl-phosphate + UDP-N-acetylglucosamine => N-acetyl-D-glucosaminyldiphosphodolichol + UMP | cytosol | 2.7.8.15 | DPAGT1 | -
HMR_7265 | N-acetyl-D-glucosaminyldiphosphodolichol + UDP-N-acetylglucosamine => H+ + N,N-chitobiosyldiphosphodolichol + UDP | cytosol | 2.4.1.141 | ALG13 or ALG14 | -
HMR_7266 | GDP-mannose + N,N-chitobiosyldiphosphodolichol => beta-D-mannosyldiacetylchitobiosyldiphosphodolichol + GDP + H+ | cytosol | 2.4.1.142 | ALG1 | -
HMR_7267 | beta-D-mannosyldiacetylchitobiosyldiphosphodolichol + GDP-mannose => alpha-D-mannosyl-beta-D-mannosyl-diacetylchitobiosyldiphosphodolichol + GDP + H+ | cytosol | 2.4.1.132 | ALG2 | -
HMR_7268 | alpha-D-mannosyl-beta-D-mannosyl-diacetylchitobiosyldiphosphodolichol + GDP-mannose => G00005 + GDP + H+ | cytosol | 2.4.1.257 | ALG2 | -
HMR_7269 | G00005 + GDP-mannose => G10526 + GDP + H+ | cytosol | 2.4.1.131 | ALG11 | -
HMR_7270 | G10526 + GDP-mannose => G00006 + GDP + H+ | cytosol | 2.4.1.131 | ALG11 | -
HMR_7271 | dolichyl-phosphate + GDP-mannose => dolichyl-phosphate-D-mannose + GDP | cytosol | 2.4.1.83 | (DPM1 and DPM2 and DPM3) or ALG12 | -
UDPDOLPT_L: UDPglucose:Dolichyl-Phosphate Beta-D-Glucosyltransferase (Liver) | dolichyl-phosphate + UDP-glucose => UDP + dolichyl-D-glucosyl-phosphate | cytosol | 2.4.1.117 | ALG5 | 8280060
DOLGLCP_Lter: Dolichyl Beta-D-Glucosyl Phosphate Flippase (Liver) | dolichyl-D-glucosyl-phosphate [cytosol] => dolichyl-D-glucosyl-phosphate [endoplasmic reticulum] | several | - | - | 12137737
HMR_7279 | dolichyl-D-glucosyl-phosphate + G00007 => dolichyl-phosphate + G10598 + H+ | endoplasmic reticulum | 2.4.1.267 | ALG6 | -
HMR_7278: UDPglucose:Dolichyl-Phosphate Beta-D-Glucosyltransferase | dolichyl-phosphate + UDP-glucose => dolichyl-D-glucosyl-phosphate + UDP | endoplasmic reticulum | 2.4.1.117 | ALG5 | -
HMR_7280 | dolichyl-D-glucosyl-phosphate + G10598 => dolichyl-phosphate + G10599 + H+ | endoplasmic reticulum | 2.4.1.265 | ALG8 | -
HMR_7281 | dolichyl-D-glucosyl-phosphate + G10599 => (Glc)3 (GlcNAc)2 (Man)9 (PP-Dol)1 + dolichyl-phosphate + H+ | endoplasmic reticulum | 2.4.1.256 | ALG10 or ALG8 or ALG10B | -
HMR_7285 | (Glc)3 (GlcNAc)2 (Man)9 (PP-Dol)1 + [protein]-L-asparagine => (alpha-D-Glucosyl)3-(alpha-D-mannosyl)8-beta-D-mannosyl-diacetylchitobiosyl-L-asparagine (protein) + dolichyl-diphosphate + H+ | endoplasmic reticulum | 2.4.99.18 | (RPN2 and DAD1 and STT3A and RPN1 and DDOST) or (TUSC3 and RPN2 and DAD1 and STT3B and RPN1 and DDOST) | -
HMR_7286 | (alpha-D-Glucosyl)3-(alpha-D-mannosyl)8-beta-D-mannosyl-diacetylchitobiosyl-L-asparagine (protein) + H2O => (alpha-D-Glucosyl)2-(alpha-D-mannosyl)8-beta-D-mannosyl-diacetylchitobiosyl-L-asparagine (protein) + glucose | endoplasmic reticulum | 3.2.1.106 | MOGS | -
HMR_7287 | (alpha-D-Glucosyl)2-(alpha-D-mannosyl)8-beta-D-mannosyl-diacetylchitobiosyl-L-asparagine (protein) + H2O => (alpha-D-Glucosyl)-(alpha-D-mannosyl)8-beta-D-mannosyl-diacetylchitobiosyl-L-asparagine (protein) + glucose | endoplasmic reticulum | 3.2.1.84 | GANAB | -
HMR_7288 | (alpha-D-Glucosyl)-(alpha-D-mannosyl)8-beta-D-mannosyl-diacetylchitobiosyl-L-asparagine (protein) + H2O => glucosyl-(alpha-D-mannosyl)7-beta-D-mannosyl-diacetylchitobiosyl-L-asparagine, isoform C (protein) + mannose | endoplasmic reticulum | - | - | -
HMR_7291 | glucosyl-(alpha-D-mannosyl)7-beta-D-mannosyl-diacetylchitobiosyl-L-asparagine, isoform C (protein) + H2O => glucosyl-(alpha-D-mannosyl)6-beta-D-mannosyl-diacetylchitobiosyl-L-asparagine (protein) + mannose | endoplasmic reticulum | 3.2.1.113 | MAN1A1 or MAN1B1 or MAN1A2 | -
HMR_7289 | (alpha-D-Glucosyl)-(alpha-D-mannosyl)8-beta-D-mannosyl-diacetylchitobiosyl-L-asparagine (protein) + H2O => glucosyl-(alpha-D-mannosyl)7-beta-D-mannosyl-diacetylchitobiosyl-L-asparagine, isoform B (protein) + mannose | endoplasmic reticulum | 3.2.1.113 | MAN1A1 or MAN1B1 or MAN1A2 | -
HMR_7290 | (alpha-D-Glucosyl)-(alpha-D-mannosyl)8-beta-D-mannosyl-diacetylchitobiosyl-L-asparagine (protein) + H2O => (alpha-D-mannosyl)8-beta-D-mannosyl-diacetylchitobiosyl-L-asparagine (protein) + glucose | endoplasmic reticulum | - | - | -
HMR_7293 | (alpha-D-mannosyl)8-beta-D-mannosyl-diacetylchitobiosyl-L-asparagine (protein) + H2O => (alpha-D-mannosyl)7-beta-D-mannosyl-diacetylchitobiosyl-L-asparagine, isoform B (protein) + mannose | endoplasmic reticulum | 3.2.1.113 | MAN1A1 or MAN1B1 or MAN1A2 | -
HMR_8691 | dolichyl-diphosphate + H2O => dolichyl-phosphate + H+ + Pi | endoplasmic reticulum | - | DOLPP1 | -
HMR_7275 | dolichyl-phosphate-D-mannose + G10595 => dolichyl-phosphate + G10596 + H+ | endoplasmic reticulum | 2.4.1.259 | (DPM1 and DPM2 and DPM3) or ALG9 | -
HMR_7276 | dolichyl-phosphate-D-mannose + G10596 => dolichyl-phosphate + G10597 + H+ | endoplasmic reticulum | 2.4.1.260 | ALG12 or ALG3 | -
HMR_7277 | dolichyl-phosphate-D-mannose + G10597 => dolichyl-phosphate + G00007 + H+ | endoplasmic reticulum | 2.4.1.261 | ALG9 | -
HMR_7308 | (alpha-D-mannosyl)8-beta-D-mannosyl-diacetylchitobiosyl-L-asparagine (protein) + H2O => (alpha-D-mannosyl)7-beta-D-mannosyl-diacetylchitobiosyl-L-asparagine, isoform A (protein) + mannose | Golgi apparatus | 3.2.1.113 | MAN1A1 or MAN1B1 or MAN1A2 | -
HMR_7310 | (alpha-D-mannosyl)7-beta-D-mannosyl-diacetylchitobiosyl-L-asparagine, isoform A (protein) + H2O => (alpha-D-mannosyl)6-beta-D-mannosyl-diacetylchitobiosyl-L-asparagine (protein) (A) + mannose | Golgi apparatus | 3.2.1.113 | MAN1A1 or MAN1B1 or MAN1A2 | -
HMR_7315 | (alpha-D-mannosyl)6-beta-D-mannosyl-diacetylchitobiosyl-L-asparagine (protein) (A) + H2O => (alpha-D-mannosyl)5-beta-D-mannosyl-diacetylchitobiosyl-L-asparagine (protein) (C) + mannose | Golgi apparatus | 3.2.1.113 | MAN1A1 or MAN1B1 or MAN1A2 | -
HMR_7320 | (alpha-D-mannosyl)5-beta-D-mannosyl-diacetylchitobiosyl-L-asparagine (protein) (C) + H2O => (alpha-D-mannosyl)4-beta-D-mannosyl-diacetylchitobiosyl-L-asparagine (protein) + mannose | Golgi apparatus | 3.2.1.113 | MAN1A1 or MAN1B1 or MAN1A2 | -
HMR_7323 | (alpha-D-mannosyl)4-beta-D-mannosyl-diacetylchitobiosyl-L-asparagine (protein) + UDP-N-acetylglucosamine => H+ + nm4masn + UDP | Golgi apparatus | 2.4.1.101 | MGAT1 | -
HMR_7324 | 2 H2O + nm4masn => 2 mannose + nm2masn | Golgi apparatus | 3.2.1.114 | MAN2A1 or MAN2A2 | -
HMR_7325 | nm2masn + UDP-N-acetylglucosamine => H+ + n2m2masn + UDP | Golgi apparatus | 2.4.1.143 | MGAT2 | -
HMR_7327 | n2m2masn + UDP-N-acetylglucosamine => G00020 + H+ + UDP | Golgi apparatus | 2.4.1.145 | MGAT4B | -
HMR_7328: HMR 7328 | G00020 + UDP-N-acetylglucosamine => G00021 + H+ + UDP | Golgi apparatus | 2.4.1.155 | MGAT5 | -
HMR_7332 | GDP-L-fucose + n2m2masn => fn2m2masn + GDP + H+ | Golgi apparatus | 2.4.1.68 | FUT8 | -
HMR_7333 | fn2m2masn + 2 UDP-galactose => 2 H+ + l2fn2m2masn + 2 UDP | Golgi apparatus | 2.4.1.38 | B4GALT1 or B4GALT2 or B4GALT5 or B4GALT3 | -
HMR_7334 | 2 CMP-N-acetylneuraminate + l2fn2m2masn => 2 CMP + 2 H+ + PA6 | Golgi apparatus | 2.4.99.1 | ST6GAL1 | -
HMR_8693 | n2m2masn + UDP-N-acetylglucosamine => H+ + n3m2masn + UDP | Golgi apparatus | 2.4.1.145 | MGAT4B | -
HMR_8694 | n3m2masn + UDP-N-acetylglucosamine => H+ + n4m2masn + UDP | Golgi apparatus | 2.4.1.155 | MGAT5 | -
HMR_7313 | (alpha-D-mannosyl)7-beta-D-mannosyl-diacetylchitobiosyl-L-asparagine, isoform A (protein) + H2O => (alpha-D-mannosyl)6-beta-D-mannosyl-diacetylchitobiosyl-L-asparagine (protein) (C) + mannose | Golgi apparatus | 3.2.1.113 | MAN1A1 or MAN1B1 or MAN1A2 | -
HMR_7319 | (alpha-D-mannosyl)6-beta-D-mannosyl-diacetylchitobiosyl-L-asparagine (protein) (C) + H2O => (alpha-D-mannosyl)5-beta-D-mannosyl-diacetylchitobiosyl-L-asparagine (protein) (C) + mannose | Golgi apparatus | 3.2.1.113 | MAN1A1 or MAN1B1 or MAN1A2 | -
HMR_7309 | (alpha-D-mannosyl)8-beta-D-mannosyl-diacetylchitobiosyl-L-asparagine (protein) + H2O => (alpha-D-mannosyl)7-beta-D-mannosyl-diacetylchitobiosyl-L-asparagine, isoform C (protein) + mannose | Golgi apparatus | 3.2.1.113 | MAN1A1 or MAN1B1 or MAN1A2 | -
HMR_7314 | (alpha-D-mannosyl)7-beta-D-mannosyl-diacetylchitobiosyl-L-asparagine, isoform C (protein) + H2O => (alpha-D-mannosyl)6-beta-D-mannosyl-diacetylchitobiosyl-L-asparagine (protein) (C) + mannose | Golgi apparatus | 3.2.1.113 | MAN1A1 or MAN1B1 or MAN1A2 | -
HMR_7311 | (alpha-D-mannosyl)7-beta-D-mannosyl-diacetylchitobiosyl-L-asparagine, isoform B (protein) + H2O => (alpha-D-mannosyl)6-beta-D-mannosyl-diacetylchitobiosyl-L-asparagine (protein) (B1) + mannose | Golgi apparatus | 3.2.1.113 | MAN1A1 or MAN1B1 or MAN1A2 | -
HMR_7316 | (alpha-D-mannosyl)6-beta-D-mannosyl-diacetylchitobiosyl-L-asparagine (protein) (B1) + H2O => (alpha-D-mannosyl)5-beta-D-mannosyl-diacetylchitobiosyl-L-asparagine (protein) (B1) + mannose | Golgi apparatus | 3.2.1.113 | MAN1A1 or MAN1B1 or MAN1A2 | -
HMR_7321 | (alpha-D-mannosyl)5-beta-D-mannosyl-diacetylchitobiosyl-L-asparagine (protein) (B1) + H2O => (alpha-D-mannosyl)4-beta-D-mannosyl-diacetylchitobiosyl-L-asparagine (protein) + mannose | Golgi apparatus | 3.2.1.113 | MAN1A1 or MAN1B1 or MAN1A2 | -
HMR_7312 | (alpha-D-mannosyl)7-beta-D-mannosyl-diacetylchitobiosyl-L-asparagine, isoform B (protein) + H2O => (alpha-D-mannosyl)6-beta-D-mannosyl-diacetylchitobiosyl-L-asparagine (protein) (B2) + mannose | Golgi apparatus | 3.2.1.113 | MAN1A1 or MAN1B1 or MAN1A2 | -
HMR_7317 | (alpha-D-mannosyl)6-beta-D-mannosyl-diacetylchitobiosyl-L-asparagine (protein) (B2) + H2O => (alpha-D-mannosyl)5-beta-D-mannosyl-diacetylchitobiosyl-L-asparagine (protein) (B1) + mannose | Golgi apparatus | 3.2.1.113 | MAN1A1 or MAN1B1 or MAN1A2 | -
HMR_7318 | (alpha-D-mannosyl)6-beta-D-mannosyl-diacetylchitobiosyl-L-asparagine (protein) (B2) + H2O => (alpha-D-mannosyl)5-beta-D-mannosyl-diacetylchitobiosyl-L-asparagine (protein) (B2) + mannose | Golgi apparatus | 3.2.1.113 | MAN1A1 or MAN1B1 or MAN1A2 | -
HMR_7322 | (alpha-D-mannosyl)5-beta-D-mannosyl-diacetylchitobiosyl-L-asparagine (protein) (B2) + H2O => (alpha-D-mannosyl)4-beta-D-mannosyl-diacetylchitobiosyl-L-asparagine (protein) + mannose | Golgi apparatus | 3.2.1.113 | MAN1A1 or MAN1B1 or MAN1A2 | -
HMR_7580 | H2O + PA6 => 6-deoxy-L-galactose + de-Fuc form of PA6 | extracellular | 3.2.1.51 | FUCA2 or FUCA1 | -
HMR_7582 | H2O + PA6 => 6-deoxy-L-galactose + de-Fuc form of PA6 | lysosome | 3.2.1.51 | FUCA2 or FUCA1 | -
HMR_7574 | de-Fuc form of PA6 + H2O => [protein]-L-asparagine + de-Fuc form of PA6 (wo peptide linkage) | lysosome | 3.5.1.26 | AGA | -
HMR_7575 | de-Fuc form of PA6 (wo peptide linkage) + H2O => de-Fuc, GlcNAc removed PA6 (wo peptide linkage) + N-acetylglucosamine | lysosome | 3.2.1.96 | ENGASE | -
HMR_7576 | de-Fuc, GlcNAc removed PA6 (wo peptide linkage) + 2 H2O => l2n2m2mn + 2 N-acetylneuraminate | lysosome | 3.4.16.5, 3.2.1.18, 3.2.1.23 | CTSA or NEU3 or GLB1 or NEU1 | -
HMR_7577 | 2 H2O + l2n2m2mn => 2 galactose + n2m2mn | lysosome | 3.1.6.4, 3.2.1.18, 3.2.1.23, 3.4.16.5 | CTSA and GALNS and GLB1 and NEU1 | -
HMR_7578 | 2 H2O + n2m2mn => (alpha-D-mannosyl)2-beta-D-mannosyl-N-acetylglucosamine + 2 N-acetylglucosamine | lysosome | 3.2.1.52 | HEXB or HEXD or HEXA | -
HMR_7428 | (alpha-D-mannosyl)2-beta-D-mannosyl-N-acetylglucosamine + 2 H2O => beta-1,4-mannose-N-acetylglucosamine + 2 mannose | lysosome | 3.2.1.24 | MAN2B2 or MAN2B1 or MAN2C1 | -
HMR_7429 | beta-1,4-mannose-N-acetylglucosamine + H2O => mannose + N-acetylglucosamine | lysosome | 3.2.1.25 | MANBA | -
HMR_7585 | H2O + n2m2nmasn => [protein]-L-asparagine + n2m2nm | lysosome | 3.5.1.26 | AGA | -
HMR_7586 | H2O + n2m2nm => n2m2nmn + N-acetylglucosamine | lysosome | - | ENGASE | -
HMR_7587 | 3 H2O + n2m2nmn => (alpha-D-mannosyl)2-beta-D-mannosyl-N-acetylglucosamine + 3 N-acetylglucosamine | lysosome | 3.2.1.52 | HEXB or HEXD or HEXA | -